One subsystem of AGORA2 Helicobacter bilis ATCC 43879, a genome-scale metabolic model of Helicobacter bilis ATCC 43879, version 2.01: 12 reactions and 13 genes.
Reactions are grouped by the subsystem they have in other AGORA2 strains.

reaction | equation | compartment | EC | gene rule | PMID
L-2-amino-3-oxobutanoate decarboxylation (spontaneous) | L-2-amino-3-oxobutanoic acid + H+ -> ammonioacetone + CO2 | cytoplasm | 1.1.1.381 | - | -
aspartate kinase, irreversible | L-aspartate + ATP -> 4-Phospho-L-aspartate + ADP | cytoplasm | - | 613026.4.1837.peg | -
aspartate-semialdehyde dehydrogenase | L-Aspartate 4-semialdehyde + NADP+ + phosphate <-> 4-Phospho-L-aspartate + H+ + NADPH | cytoplasm | 1.2.1.11 | 613026.4.1659_2.peg | -
homoserine dehydrogenase (NADH) | L-homoserine + NAD+ <-> L-Aspartate 4-semialdehyde + H+ + NADH | cytoplasm | 1.1.1.3 | 613026.4.1843.peg | -
homoserine dehydrogenase (NADPH) | L-homoserine + NADP+ <-> L-Aspartate 4-semialdehyde + H+ + NADPH | cytoplasm | 1.1.1.3 | 613026.4.1843.peg | -
homoserine kinase | ATP + L-homoserine -> ADP + H+ + O-phosphonato-L-homoserine(2-) | cytoplasm | 2.7.1.39 | 613026.4.170_6.peg | -
Threonine Synthase | H2O + O-phosphonato-L-homoserine(2-) -> phosphate + L-threonine | cytoplasm | 4.2.3.1 | 613026.4.35.peg | -
L-Threonine Deaminase | L-threonine -> 2-Oxobutanoate + Ammonium | cytoplasm | 4.3.1.19 | 613026.4.1417_1.peg | -
3-Phospho-D-glycerateNAD+ 2-oxidoreductase | 3-Phospho-D-glycerate + NAD+ <-> 3-phosphonatooxypyruvate(3-) + H+ + NADH | cytoplasm | 1.1.1.95 | 613026.4.1604.peg or 613026.4.2104.peg | -
Phosphoserine Transaminase | 3-phosphonatooxypyruvate(3-) + L-glutamate -> 2-Oxoglutarate + O-Phospho-L-serine | cytoplasm | 2.6.1.52 | 613026.4.1701_2.peg | -
Phosphoserine Phosphatase (L-Serine) | H2O + O-Phospho-L-serine -> phosphate + L-serine | cytoplasm | 3.1.3.3 | 613026.4.1212_4.peg or 613026.4.1797_4.peg or 613026.4.220_4.peg | -
Glycine Hydroxymethyltransferase, Reversible | L-serine + 5,6,7,8-Tetrahydrofolate <-> Glycine + H2O + 5,10-Methylenetetrahydrofolate | cytoplasm | 2.1.2.1 | 613026.4.541.peg | -

Subsystem: Glycine, serine, alanine, and threonine metabolism